blankName (saracardoso/Metabolic_Models): Peptide metabolism (part 1 of 2)
Organism: Homo sapiens
242 reactions.

1. Metabolism (Formation/Degradation) of AlaArgCys (MAR10981)
   2 H2O + Alanyl-Arginyl-Cysteine -> alanine + arginine + cysteine  (cytosol) Closed in the default model.

2. Metabolism (Formation/Degradation) of GluTrpAla (MAR11054)
   2 H2O + Glutamyl-Tryptophanyl-Alanine <-> alanine + glutamate + tryptophan  (cytosol)

3. Metabolism (Formation/Degradation) of MetTrpPhe (MAR11116)
   2 H2O + Methionyl-Tryptophanyl-Phenylalanine <-> methionine + phenylalanine + tryptophan  (cytosol)

4. Metabolism (Formation/Degradation) of MetMetIle (MAR11114)
   2 H2O + Methionyl-Methionyl-Isoleucine <-> isoleucine + 2 methionine  (cytosol)

5. Metabolism (Formation/Degradation) of ProTrpLys (MAR11148)
   2 H2O + Prolyl-Tryptophanyl-Lysine <-> lysine + proline + tryptophan  (cytosol)

6. Metabolism (Formation/Degradation) of ProHistyr (MAR11142)
   2 H2O + Prolyl-Histidyl-Tyrosine <-> H+ + histidine + proline + tyrosine  (cytosol)

7. Metabolism (Formation/Degradation) of TrpGlyLeu (MAR11177)
   tryptophan + Glycylleucine -> H2O + Tryptophanyl-Glycyl-Leucine  (cytosol) Closed in the default model.

8. Metabolism (Formation/Degradation) of TrpGlyPhe (MAR11178)
   tryptophan + Glycyl-Phenylalanine -> H2O + Tryptophanyl-Glycyl-Phenylalanine  (cytosol) Closed in the default model.

9. Metabolism (Formation/Degradation) of TrpProGly (MAR11188)
   tryptophan + L-Prolinylglycine -> H+ + H2O + Tryptophanyl-Prolyl-Glycine  (cytosol) Closed in the default model.

10. Metabolism (Formation/Degradation) of TrpValAsp (MAR11197)
   2 H2O + Tryptophanyl-Valyl-Aspartate <-> aspartate + tryptophan + valine  (cytosol)

11. Metabolism (Formation/Degradation) of ArgAlaAla (MAR10987)
   arginine + D-alanyl-D-alanine -> H2O + Arginyl-Alanyl-Alanine  (cytosol) Closed in the default model.

12. Metabolism (Formation/Degradation) of ArgGlyGly (MAR10997)
   arginine + Glycyl-Glycine -> H2O + Arginyl-Glycyl-Glycine  (cytosol) Closed in the default model.

13. Metabolism (Formation/Degradation) of AlaArgGly (MAR10982)
   2 H2O + Alanyl-Arginyl-Glycine -> alanine + arginine + glycine  (cytosol) Closed in the default model.

14. Metabolism (Formation/Degradation) of AlaAsnLeu (MAR10983)
   2 H2O + Alanyl-Asparaginyl-Leucine -> alanine + asparagine + leucine  (cytosol) Closed in the default model.

15. Metabolism (Formation/Degradation) of AlaGlyLys (MAR10984)
   2 H2O + Alanyl-Glycyl-Lysine -> alanine + glycine + lysine  (cytosol) Closed in the default model.

16. Metabolism (Formation/Degradation) of AlaHisAla (MAR10985)
   2 H2O + Alanyl-Histidyl-Alanine -> 2 alanine + histidine  (cytosol) Closed in the default model.

17. Metabolism (Formation/Degradation) of AlaLysThr (MAR10986)
   2 H2O + Alanyl-Lysine-Threonine -> alanine + lysine + threonine  (cytosol) Closed in the default model.

18. Metabolism (Formation/Degradation) of ArgAlaPhe (MAR10988)
   2 H2O + Arginyl-Alanine-Phenylalanine -> alanine + arginine + phenylalanine  (cytosol) Closed in the default model.

19. Metabolism (Formation/Degradation) of ArgAlaThr (MAR10989)
   2 H2O + Arginyl-Alanyl-Threonine -> alanine + arginine + threonine  (cytosol) Closed in the default model.

20. Metabolism (Formation/Degradation) of ArgArg (MAR10990)
   H2O + Arginyl-Arginine -> 2 arginine  (cytosol) Closed in the default model.

21. Metabolism (Formation/Degradation) of ArgArgLys (MAR10991)
   2 H2O + Arginyl-Arginyl-Lysine -> 2 arginine + lysine  (cytosol) Closed in the default model.

22. Metabolism (Formation/Degradation) of ArgArgMet (MAR10992)
   2 H2O + Arginyl-Arginyl-Metheonine -> 2 arginine + methionine  (cytosol) Closed in the default model.

23. Metabolism (Formation/Degradation) of ArgCysGly (MAR10993)
   2 H2O + Arginyl-Cystinyl-Glycine -> arginine + cysteine + glycine  (cytosol) Closed in the default model.

24. Metabolism (Formation/Degradation) of ArgCysSer (MAR10994)
   2 H2O + Arginyl-Cystinyl-Serine -> arginine + cysteine + serine  (cytosol) Closed in the default model.

25. Metabolism (Formation/Degradation) of ArgGluGlu (MAR10995)
   2 H2O + Arginyl-Glutamyl-Glutamate -> arginine + 2 glutamate  (cytosol) Closed in the default model.

26. Metabolism (Formation/Degradation) of ArgGluPro (MAR10996)
   2 H2O + Arginyl-Glutamyl-Proline -> arginine + glutamate + proline  (cytosol) Closed in the default model.

27. Metabolism (Formation/Degradation) of ArgHisThr (MAR10998)
   2 H2O + Arginyl-Histidyl-Threonine -> arginine + histidine + threonine  (cytosol) Closed in the default model.

28. Metabolism (Formation/Degradation) of ArgLeuPhe (MAR10999)
   2 H2O + Arginyl-Leucyl-Phenylalanine -> arginine + leucine + phenylalanine  (cytosol) Closed in the default model.

29. Metabolism (Formation/Degradation) of ArgLysAsp (MAR11000)
   2 H2O + Arginyl-Lysyl-Aspartate -> arginine + aspartate + lysine  (cytosol) Closed in the default model.

30. Metabolism (Formation/Degradation) of ArgPheArg (MAR11001)
   2 H2O + Arginyl-Phenylalanine-Arginine -> 2 arginine + phenylalanine  (cytosol) Closed in the default model.

31. Metabolism (Formation/Degradation) of ArgProMet (MAR11002)
   2 H2O + Arginyl-Prolyl-Methionine -> arginine + methionine + proline  (cytosol) Closed in the default model.

32. Metabolism (Formation/Degradation) of ArgProThr (MAR11003)
   2 H2O + Arginyl-Prolyl-Threonine -> arginine + proline + threonine  (cytosol) Closed in the default model.

33. Metabolism (Formation/Degradation) of ArgSerSer (MAR11004)
   2 H2O + Arginyl-Seryl-Serine -> arginine + 2 serine  (cytosol) Closed in the default model.

34. Metabolism (Formation/Degradation) of ArgtyrVal (MAR11005)
   2 H2O + Argtyrval -> arginine + tyrosine + valine  (cytosol) Closed in the default model.

35. Metabolism (Formation/Degradation) of ArgValCys (MAR11006)
   2 H2O + Arginyl-Valyl-Cysteine -> arginine + cysteine + valine  (cytosol) Closed in the default model.

36. Metabolism (Formation/Degradation) of ArgValTrp (MAR11007)
   2 H2O + Arginyl-Valyl-Tryptophan -> arginine + tryptophan + valine  (cytosol) Closed in the default model.

37. Metabolism (Formation/Degradation) of AsnAsnArg (MAR11008)
   2 H2O + Asparaginyl-Asparaginyl-Arginine -> arginine + 2 asparagine  (cytosol) Closed in the default model.

38. Metabolism (Formation/Degradation) of AsnCysCys (MAR11009)
   2 H2O + Asparaginyl-Cysteinyl-Cysteine -> asparagine + 2 cysteine  (cytosol) Closed in the default model.

39. Metabolism (Formation/Degradation) of AsnMetPro (MAR11010)
   2 H2O + Asparaginyl-Methionyl-Proline -> asparagine + methionine + proline  (cytosol) Closed in the default model.

40. Metabolism (Formation/Degradation) of AsnPheAsp (MAR11011)
   2 H2O + Asparaginyl-Phenylalanyl-Aspartate -> asparagine + aspartate + phenylalanine  (cytosol) Closed in the default model.

41. Metabolism (Formation/Degradation) of AsnPheCys (MAR11012)
   2 H2O + Asparaginyl-Phenylalanyl-Cysteine -> asparagine + cysteine + phenylalanine  (cytosol) Closed in the default model.

42. Metabolism (Formation/Degradation) of AsntyrGly (MAR11013)
   2 H2O + Asparaginyl-Tyrosyl-Glycine -> asparagine + glycine + tyrosine  (cytosol) Closed in the default model.

43. Metabolism (Formation/Degradation) of AsntyrPhe (MAR11014)
   2 H2O + Asparaginyl-Tyrosyl-Phenylalanine -> asparagine + phenylalanine + tyrosine  (cytosol) Closed in the default model.

44. Metabolism (Formation/Degradation) of AsntyrThr (MAR11015)
   2 H2O + Asparaginyl-Tyrosyl-Threonine -> asparagine + threonine + tyrosine  (cytosol) Closed in the default model.

45. Metabolism (Formation/Degradation) of AspAlaArg (MAR11016)
   2 H2O + Asparaginyl-Alanyl-Arginine -> alanine + arginine + aspartate  (cytosol) Closed in the default model.

46. Metabolism (Formation/Degradation) of AspAsnGlu (MAR11017)
   2 H2O + Aspartyl-Asparaginyl-Glutamate -> asparagine + aspartate + glutamate  (cytosol) Closed in the default model.

47. Metabolism (Formation/Degradation) of AspGlu (MAR11018)
   H2O + Aspartyl-Glutamate -> aspartate + glutamate  (cytosol) Closed in the default model.

48. Metabolism (Formation/Degradation) of AspGluPro (MAR11019)
   2 H2O + Aspartyl-Glutamyl-Proline -> aspartate + glutamate + proline  (cytosol) Closed in the default model.

49. Metabolism (Formation/Degradation) of AspGluTrp (MAR11020)
   2 H2O + Aspartyl-Glutamyl-Tryptophan -> aspartate + glutamate + tryptophan  (cytosol) Closed in the default model.

50. Metabolism (Formation/Degradation) of AspHisCys (MAR11021)
   2 H2O + Aspartyl-Histidyl-Cysteine -> aspartate + cysteine + histidine  (cytosol) Closed in the default model.

51. Metabolism (Formation/Degradation) of AspHisPro (MAR11022)
   2 H2O + Aspartyl-Histidyl-Proline -> aspartate + histidine + proline  (cytosol) Closed in the default model.

52. Metabolism (Formation/Degradation) of AspLysGlu (MAR11023)
   2 H2O + Aspartyl-Lysyl-Glutamate -> aspartate + glutamate + lysine  (cytosol) Closed in the default model.

53. Metabolism (Formation/Degradation) of AspLysHis (MAR11024)
   2 H2O + Aspartyl-Lysyl-Histidine -> aspartate + histidine + lysine  (cytosol) Closed in the default model.

54. Metabolism (Formation/Degradation) of AspMetAsp (MAR11025)
   2 H2O + Aspartyl-Methionyl-Aspartate -> 2 aspartate + methionine  (cytosol) Closed in the default model.

55. Metabolism (Formation/Degradation) of AspProLys (MAR11026)
   2 H2O + Aspartyl-Prolyl-Lysine -> aspartate + lysine + proline  (cytosol) Closed in the default model.

56. Metabolism (Formation/Degradation) of AspValAsn (MAR11027)
   2 H2O + Aspartyl-Valyl-Asparagine -> asparagine + aspartate + valine  (cytosol) Closed in the default model.

57. Metabolism (Formation/Degradation) of CysAsnMet (MAR11028)
   2 H2O + Cystyl-Asparaginyl-Methionine -> asparagine + cysteine + methionine  (cytosol) Closed in the default model.

58. Metabolism (Formation/Degradation) of CysAspPhe (MAR11029)
   2 H2O + Cystyl-Aspartyl-Phenylalanine -> aspartate + cysteine + phenylalanine  (cytosol) Closed in the default model.

59. Metabolism (Formation/Degradation) of CysCys (MAR11030)
   H2O + Cystyl-Cysteine -> 2 cysteine  (cytosol) Closed in the default model.

60. Metabolism (Formation/Degradation) of CysGlnMet (MAR11031)
   2 H2O + Cystyl-Glutaminyl-Methionine -> cysteine + glutamine + methionine  (cytosol) Closed in the default model.

61. Metabolism (Formation/Degradation) of CysGluHis (MAR11032)
   2 H2O + Cystyl-Glutamyl-Histidine -> cysteine + glutamate + histidine  (cytosol) Closed in the default model.

62. Metabolism (Formation/Degradation) of CysGluTrp (MAR11033)
   2 H2O + Cystyl-Glutamyl-Tryptophan -> cysteine + glutamate + tryptophan  (cytosol) Closed in the default model.

63. Metabolism (Formation/Degradation) of CysLeuThr (MAR11034)
   2 H2O + Cystyl-Leucyl-Threonine -> cysteine + leucine + threonine  (cytosol) Closed in the default model.

64. Metabolism (Formation/Degradation) of CysSerMet (MAR11035)
   2 H2O + Cystyl-Seryl-Methionine -> cysteine + methionine + serine  (cytosol) Closed in the default model.

65. Metabolism (Formation/Degradation) of CystyrAsn (MAR11036)
   2 H2O + Cystyl-Tyrosyl-Asparagine -> asparagine + cysteine + tyrosine  (cytosol) Closed in the default model.

66. Metabolism (Formation/Degradation) of GlnAsnGln (MAR11037)
   2 H2O + Glutaminyl-Asparaginyl-Glutamine -> asparagine + 2 glutamine  (cytosol) Closed in the default model.

67. Metabolism (Formation/Degradation) of GlnHisHis (MAR11038)
   2 H2O + Glutaminyl-Histidyl-Histidine -> glutamine + 2 histidine  (cytosol) Closed in the default model.

68. Metabolism (Formation/Degradation) of GlnHisLys (MAR11039)
   2 H2O + Glutaminyl-Histidyl-Lysine -> glutamine + histidine + lysine  (cytosol) Closed in the default model.

69. Metabolism (Formation/Degradation) of GlnLysLys (MAR11040)
   2 H2O + Glutaminyl-Lysyl-Lysine -> glutamine + 2 lysine  (cytosol) Closed in the default model.

70. Metabolism (Formation/Degradation) of GlnLysTrp (MAR11041)
   2 H2O + Glutaminyl-Lysyl-Tryptophan -> glutamine + lysine + tryptophan  (cytosol) Closed in the default model.

71. Metabolism (Formation/Degradation) of GlnProGlu (MAR11042)
   2 H2O + Glutaminyl-Prolyl-Glutamate -> glutamate + glutamine + proline  (cytosol) Closed in the default model.

72. Metabolism (Formation/Degradation) of GlnTrpGlu (MAR11043)
   2 H2O + Glutaminyl-Tryptophanyl-Glutamate -> glutamate + glutamine + tryptophan  (cytosol) Closed in the default model.

73. Metabolism (Formation/Degradation) of GlntyrLeu (MAR11044)
   2 H2O + Glutaminyl-Tyrosyl-Leucine -> glutamine + leucine + tyrosine  (cytosol) Closed in the default model.

74. Metabolism (Formation/Degradation) of GluArgLeu (MAR11045)
   2 H2O + Glutaminyl-Arginyl-Leucine -> arginine + glutamate + leucine  (cytosol) Closed in the default model.

75. Metabolism (Formation/Degradation) of GluAsnLeu (MAR11046)
   2 H2O + Glutaminyl-Asparaginyl-Leucine -> asparagine + glutamate + leucine  (cytosol) Closed in the default model.

76. Metabolism (Formation/Degradation) of GluGlu (MAR11047)
   H2O + Glutamyl-Glutamate -> 2 glutamate  (cytosol) Closed in the default model.

77. Metabolism (Formation/Degradation) of GluIleLys (MAR11048)
   2 H2O + Glutamyl-Isoleucyl-Lysine -> glutamate + isoleucine + lysine  (cytosol) Closed in the default model.

78. Metabolism (Formation/Degradation) of GluLeu (MAR11049)
   H2O + Glutamyl-Leucine -> glutamate + leucine  (cytosol) Closed in the default model.

79. Metabolism (Formation/Degradation) of GluMet (MAR11050)
   H2O + Glutamyl-Methionine -> glutamate + methionine  (cytosol) Closed in the default model.

80. Metabolism (Formation/Degradation) of GluMetHis (MAR11051)
   2 H2O + Glutamyl-Methioninyl-Histidine -> glutamate + histidine + methionine  (cytosol) Closed in the default model.

81. Metabolism (Formation/Degradation) of GluThr (MAR11052)
   H2O + Glutamyl-Threonine -> glutamate + threonine  (cytosol) Closed in the default model.

82. Metabolism (Formation/Degradation) of GluThrLys (MAR11053)
   2 H2O + Glutamyl-Threonyl-Lysine -> glutamate + lysine + threonine  (cytosol) Closed in the default model.

83. Metabolism (Formation/Degradation) of GlyHisAsn (MAR11055)
   2 H2O + Glycyl-Histidyl-Asparagine -> asparagine + glycine + histidine  (cytosol) Closed in the default model.

84. Metabolism (Formation/Degradation) of GlyHisLys (MAR11056)
   2 H2O + Glycyl-Histidyl-Lysine -> glycine + histidine + lysine  (cytosol) Closed in the default model.

85. Metabolism (Formation/Degradation) of GlyLysCys (MAR11057)
   2 H2O + Glycyl-Lysyl-Cysteine -> cysteine + glycine + lysine  (cytosol) Closed in the default model.

86. Metabolism (Formation/Degradation) of GlyLysPhe (MAR11058)
   2 H2O + Glycyl-Lysyl-Phenylalanine -> glycine + lysine + phenylalanine  (cytosol) Closed in the default model.

87. Metabolism (Formation/Degradation) of GlytyrLys (MAR11059)
   2 H2O + Glycyl-Tyrosyl-Lysine -> glycine + lysine + tyrosine  (cytosol) Closed in the default model.

88. Metabolism (Formation/Degradation) of GlyValHis (MAR11060)
   2 H2O + Glycyl-Valyl-Histidine -> glycine + histidine + valine  (cytosol) Closed in the default model.

89. Metabolism (Formation/Degradation) of HisArgCys (MAR11061)
   2 H2O + Histidyl-Arginyl-Cysteine -> arginine + cysteine + histidine  (cytosol) Closed in the default model.

90. Metabolism (Formation/Degradation) of HisArgSer (MAR11062)
   2 H2O + Histidyl-Arginyl-Serine -> arginine + histidine + serine  (cytosol) Closed in the default model.

91. Metabolism (Formation/Degradation) of HisAsp (MAR11063)
   H2O + Histidyl-Aspartate -> aspartate + histidine  (cytosol) Closed in the default model.

92. Metabolism (Formation/Degradation) of HisCysCys (MAR11064)
   2 H2O + Histidyl-Cystyl-Cysteine -> 2 cysteine + histidine  (cytosol) Closed in the default model.

93. Metabolism (Formation/Degradation) of HisGlnAla (MAR11065)
   2 H2O + Histidyl-Glutaminyl-Alanine -> alanine + glutamine + histidine  (cytosol) Closed in the default model.

94. Metabolism (Formation/Degradation) of HisGlu (MAR11066)
   H2O + Histidyl-Glutamate -> glutamate + histidine  (cytosol) Closed in the default model.

95. Metabolism (Formation/Degradation) of HisGluGln (MAR11067)
   2 H2O + Histidyl-Glutamyl-Glutamine -> glutamate + glutamine + histidine  (cytosol) Closed in the default model.

96. Metabolism (Formation/Degradation) of HisGlyLys (MAR11068)
   2 H2O + Histidyl-Lysyl-Lysine -> glycine + histidine + lysine  (cytosol) Closed in the default model.

97. Metabolism (Formation/Degradation) of HisHisLys (MAR11069)
   2 H2O + Histidyl-Histidyl-Lysine -> 2 histidine + lysine  (cytosol) Closed in the default model.

98. Metabolism (Formation/Degradation) of HisLysAla (MAR11070)
   2 H2O + Histidyl-Lysyl-Alanine -> alanine + histidine + lysine  (cytosol) Closed in the default model.

99. Metabolism (Formation/Degradation) of HisLysGlu (MAR11071)
   2 H2O + Histidyl-Lysyl-Glutamate -> glutamate + histidine + lysine  (cytosol) Closed in the default model.

100. Metabolism (Formation/Degradation) of HisLysIle (MAR11072)
   2 H2O + Histidyl-Lysyl-Isoleucine -> histidine + isoleucine + lysine  (cytosol) Closed in the default model.

101. Metabolism (Formation/Degradation) of HisLysThr (MAR11073)
   2 H2O + Histidyl-Lysyl-Threonine -> histidine + lysine + threonine  (cytosol) Closed in the default model.

102. Metabolism (Formation/Degradation) of HisLysVal (MAR11074)
   2 H2O + Histidyl-Lysyl-Valine -> histidine + lysine + valine  (cytosol) Closed in the default model.

103. Metabolism (Formation/Degradation) of HisMet (MAR11075)
   H2O + Histidyl-Methionine -> histidine + methionine  (cytosol) Closed in the default model.

104. Metabolism (Formation/Degradation) of HisMetGln (MAR11076)
   2 H2O + Histidyl-Methionyl-Glutamine -> glutamine + histidine + methionine  (cytosol) Closed in the default model.

105. Metabolism (Formation/Degradation) of HisPheArg (MAR11077)
   2 H2O + Histidyl-Phenylalanyl-Arginine -> arginine + histidine + phenylalanine  (cytosol) Closed in the default model.

106. Metabolism (Formation/Degradation) of HisProLys (MAR11078)
   2 H2O + Histidyl-Prolyl-Lysine -> histidine + lysine + proline  (cytosol) Closed in the default model.

107. Metabolism (Formation/Degradation) of HisTrpHis (MAR11079)
   2 H2O + Histidyl-Tryptophanyl-Histidine -> 2 histidine + tryptophan  (cytosol) Closed in the default model.

108. Metabolism (Formation/Degradation) of IleArgIle (MAR11080)
   2 H2O + Isoleucyl-Arginyl-Isoleucine -> arginine + 2 isoleucine  (cytosol) Closed in the default model.

109. Metabolism (Formation/Degradation) of IleAsnHis (MAR11081)
   2 H2O + Isoleucyl-Asparaginyl-Histidine -> asparagine + histidine + isoleucine  (cytosol) Closed in the default model.

110. Metabolism (Formation/Degradation) of IleAsp (MAR11082)
   H2O + Isolecyl-Aspartate -> aspartate + isoleucine  (cytosol) Closed in the default model.

111. Metabolism (Formation/Degradation) of IleGlnGlu (MAR11083)
   2 H2O + Isolecyl-Glutaminyl-Glutamate -> glutamate + glutamine + isoleucine  (cytosol) Closed in the default model.

112. Metabolism (Formation/Degradation) of IleGlyArg (MAR11084)
   2 H2O + Isolecyl-Glycyl-Arginine -> arginine + glycine + isoleucine  (cytosol) Closed in the default model.

113. Metabolism (Formation/Degradation) of IleProLys (MAR11085)
   2 H2O + Isolecyl-Prolyl-Lysine -> isoleucine + lysine + proline  (cytosol) Closed in the default model.

114. Metabolism (Formation/Degradation) of IleSerArg (MAR11086)
   2 H2O + Isolecyl-Seryl-Arginine -> arginine + isoleucine + serine  (cytosol) Closed in the default model.

115. Metabolism (Formation/Degradation) of IleTrptyr (MAR11087)
   2 H2O + Isolecyl-Tryptophanyl-Tyrosine -> isoleucine + tryptophan + tyrosine  (cytosol) Closed in the default model.

116. Metabolism (Formation/Degradation) of LeuAlaArg (MAR11088)
   2 H2O + Leucyl-Alanyl-Arginine -> alanine + arginine + leucine  (cytosol) Closed in the default model.

117. Metabolism (Formation/Degradation) of LeuAsnAsp (MAR11089)
   2 H2O + Leucyl-Asparaginyl-Aspartate -> asparagine + aspartate + leucine  (cytosol) Closed in the default model.

118. Metabolism (Formation/Degradation) of LeuAspLys (MAR11090)
   2 H2O + Leucyl-Aspartyl-Lysine -> aspartate + leucine + lysine  (cytosol) Closed in the default model.

119. Metabolism (Formation/Degradation) of LeuLeuTrp (MAR11091)
   2 H2O + Leucyl-Leucyl-Tryptophan -> 2 leucine + tryptophan  (cytosol) Closed in the default model.

120. Metabolism (Formation/Degradation) of LeuPro (MAR11092)
   H2O + Leucyl-Proline -> leucine + proline  (cytosol) Closed in the default model.

121. Metabolism (Formation/Degradation) of LeuProArg (MAR11093)
   2 H2O + Leucyl-Prolyl-Arginine -> arginine + leucine + proline  (cytosol) Closed in the default model.

122. Metabolism (Formation/Degradation) of LeuSerTrp (MAR11094)
   2 H2O + Leucyl-Seryl-Tryptophan -> leucine + serine + tryptophan  (cytosol) Closed in the default model.

123. Metabolism (Formation/Degradation) of LeuTrp (MAR11095)
   H2O + Leucyl-Tryptophan -> leucine + tryptophan  (cytosol) Closed in the default model.